A KEGG organism pathway
Organism: Pseudomonas putida W619 (Prokaryotes > Bacteria > other Gammaproteobacteria > Pseudomonas)
Projected from a reference pathway through KEGG orthologs, so not all of it need apply to this organism.

[Interactions and regulation (reference wiring, genes placed by orthology)]
- PputW619_0956 [MMAB] activates Cob(II)alamin by binding.

[Genes]
- PputW619_0956: ATP--cobalamin adenosyltransferase [K00798; EC 2.5.1.17]
- PputW619_1888: methionine synthase [K00548; EC 2.1.1.13]

Name of this pathway: Cobalamin transport and metabolism - Pseudomonas putida W619
KEGG pathway ppw04980
Class: Organismal Systems > Digestive system
